One subsystem of AGORA2 Escherichia coli H494, a genome-scale metabolic model of Escherichia coli H494, version 2.01: 7 reactions and 6 genes.

1. carbamate hydro-lyase, EC 4.2.1.104
   Cyanate + H2O -> Carbamate  (cytosol)
   Genes: WP_000616241.1 or ESQG_RS08230

2. carbamate hydro-lyase, EC 4.2.1.104
   Carbamate + 2 H+ <-> CO2 + Ammonium  (cytosol)
   Genes: ESQG_RS08230 or WP_000616241.1

3. Cyanate C-N-lyase
   Cyanate + H+ + Bicarbonate <-> Carbamate + CO2  (cytosol)
   Genes: WP_000616241.1 or ESQG_RS08230

4. NADH:hydroxylamine oxidoreductase
   H2O + NAD+ + Ammonium <-> 2 H+ + Hydroxylamine + NADH  (cytosol)
   Genes: WP_000458817.1 or ESQG_RS11965

5. nitric oxide dioxygenase, EC 1.14.12.17
   NADH + 2 Nitric oxide + 2 O2 -> H+ + NAD+ + 2 Nitrate  (cytosol)
   Genes: 656405.3.37_88.peg

6. nitric oxide dioxygenase, EC 1.14.12.17
   NADPH + 2 Nitric oxide + 2 O2 -> H+ + NADP+ + 2 Nitrate  (cytosol)
   Genes: 656405.3.37_88.peg

7. Ureidoglycolate hydrolase, EC 3.5.3.19
   H2O + 2 H+ + (-)-Ureidoglycolate -> CO2 + glyoxylate + 2 Ammonium  (cytosol)
   Genes: ESQG_RS07440

Genes: WP_000616241.1, ESQG_RS08230, WP_000458817.1, ESQG_RS11965, 656405.3.37_88.peg, ESQG_RS07440

Subsystem: Nitrogen metabolism